A KEGG organism pathway
Organism: Sphingobium indicum B90A (Prokaryotes > Bacteria > Alphaproteobacteria > Sphingobium)
Genes are placed on KEGG's reference pathway by orthology. The organism may not use every step.

## Reaction sequence 1
1) Sulfate => Adenylyl sulfate. ATP + Sulfate <=> Diphosphate + Adenylyl sulfate (R00529, EC 2.7.7.4). Catalysed by bifunctional enzyme CysN/CysC: SIDU_18235; sulfate adenylyltransferase subunit 2: SIDU_18240.
2) Adenylyl sulfate => 3'-Phosphoadenylyl sulfate. ATP + Adenylyl sulfate <=> ADP + 3'-Phosphoadenylyl sulfate (R00509, EC 2.7.1.25). Catalysed by bifunctional enzyme CysN/CysC: SIDU_18235.
3) 3'-Phosphoadenylyl sulfate => Sulfite. Thioredoxin + 3'-Phosphoadenylyl sulfate <=> Thioredoxin disulfide + Sulfite + Adenosine 3',5'-bisphosphate (R02021, EC 1.8.4.8). Catalysed by phosphoadenosine phosphosulfate reductase: SIDU_06720.
4) Sulfite => Hydrogen sulfide. Hydrogen sulfide + 3 NADP+ + 3 H2O <=> Sulfite + 3 NADPH + 3 H+ (R00858, EC 1.8.1.2). Catalysed by sulfite reductase (NADPH) flavoprotein alpha-component: SIDU_01795; sulfite reductase (NADPH) hemoprotein beta-component: SIDU_01790, SIDU_06710.

## Further reactions
  Thiosulfate => Sulfate. Thiosulfate + 5 H2O + 8 Ferricytochrome c <=> 2 Sulfate + 8 Ferrocytochrome c + 10 H+ (R10151). Catalysed by sulfur-oxidizing protein SoxY: SIDU_18330.
  Hydrogen sulfide => L-Cysteine. O-Acetyl-L-serine + Hydrogen sulfide <=> L-Cysteine + Acetate (R00897, EC 2.5.1.47). Catalysed by cysteine synthase: SIDU_00825, SIDU_09130.

Name of this pathway: Sulfur cycle - Sphingobium indicum B90A
KEGG pathway sinb01320
Class: Pathway map

Sulfur is one of the six most common chemical elements CHNOPS that constitute living organisms. This map shows a biogeochemical cycle of sulfur compounds and how different microorganisms are responsible for chemical transformations under different environments including atmospheric, hydrospheric and lithospheric environments. Details of chemical reactions and responsible enzymes are shown in map00920 for Sulfur metabolism. Here chemical transformations are represented by KEGG modules, including sulfur reduction from elemental sulfur to hydrogen sulfide by sulfur-reducing bacteria and archaea, sulfide oxidation from hydrogen sulfide to elemental sulfur by sulfur-oxidizing phototrophs, sulfur oxidataion from thiosulfate to sulfate by sulfur-oxidizing chemotrophs, dissimilatory sulfate reduction by sulfate-reducing bacteria and archaea, and assimilatory sulfate reduction by both prokaryotes and eukaryotes excluding animals.

## Modules complete in this genome
  Cysteine biosynthesis, serine => cysteine (M00021)
  Assimilatory sulfate reduction, sulfate => H2S (M00176)
